Cardiolipin Biosynthesis CL(16:0/22:5(4Z,7Z,10Z,13Z,16Z)/22:5(4Z,7Z,10Z,13Z,16Z)/18:2(9Z,12Z)) (SMP0077577, PW078593)

Organism: Bos taurus
Category: Metabolic

Summary
Cardiolipin (CL) is an important component of the inner mitochondrial membrane where it constitutes about 20% of the total lipid composition. It is essential for the optimal function of numerous enzymes that are involved in mitochondrial energy metabolism. (Wikipedia) Cardiolipin biosynthesis occurs mainly in the mitochondria, but there also exists an alternative synthesis route for CDP-diacylglycerol that takes place in the endoplasmic reticulum. This second route may supplement this pathway. All membrane-localized enzymes are coloured dark green in the image. First, dihydroxyacetone phosphate (or glycerone phosphate) from glycolysis is used by the cytosolic enzyme glycerol-3-phosphate dehydrogenase [NAD(+)] to synthesize sn-glycerol 3-phosphate. Second, the mitochondrial outer membrane enzyme glycerol-3-phosphate acyltransferase esterifies an acyl-group to the sn-1 position of sn-glycerol 3-phosphate to form 1-acyl-sn-glycerol 3-phosphate (lysophosphatidic acid or LPA). Third, the enzyme 1-acyl-sn-glycerol-3-phosphate acyltransferase converts LPA into phosphatidic acid (PA or 1,2-diacyl-sn-glycerol 3-phosphate) by esterifying an acyl-group to the sn-2 position of the glycerol backbone. PA is then transferred to the inner mitochondrial membrane to continue cardiolipin synthesis. Fourth, magnesium-dependent phosphatidate cytidylyltransferase catalyzes the conversion of PA into CDP-diacylglycerol. Fifth, CDP-diacylglycerol--glycerol-3-phosphate 3-phosphatidyltransferase synthesizes phosphatidylglycerophosphate (PGP). Sixth, phosphatidylglycerophosphatase and protein-tyrosine phosphatase dephosphorylates PGP to form phosphatidylglycerol (PG). Last, cardiolipin synthase catalyzes the synthesis of cardiolipin by transferring a phosphatidyl group from a second CDP-diacylglycerol to PG. It requires a divalent metal cation cofactor.

Proteins
Glycerol-3-phosphate dehydrogenase [NAD(+)], cytoplasmic (GPD1, Q5EA88); Phosphatidate cytidylyltransferase 2 (CDS2, A0JNC1); Dihydroxyacetone phosphate acyltransferase (GNPAT, A4IF87); CDP-diacylglycerol--glycerol-3-phosphate 3-phosphatidyltransferase, mitochondrial (PGS1, Q2KJ28); CRLS1 protein (CRLS1, A5PJS7); Protein tyrosine phosphatase, mitochondrial 1 (PTPMT1, Q2NKZ7); 1-acyl-sn-glycerol-3-phosphate acyltransferase delta (AGPAT4, Q5E9R2)

Metabolites
CDP-DG(16:0/22:5(4Z,7Z,10Z,13Z,16Z)); CDP-DG(22:5(4Z,7Z,10Z,13Z,16Z)/18:2(9Z,12Z)); CL(16:0/22:5(4Z,7Z,10Z,13Z,16Z)/22:5(4Z,7Z,10Z,13Z,16Z)/18:2(9Z,12Z)); Coenzyme A; Cytidine monophosphate; Cytidine triphosphate; Dihydroxyacetone phosphate; Glycerol 3-phosphate; Hydrogen Ion; LPA(16:0/0:0); NAD; NADH; Osbondoyl-CoA; PA(16:0/22:5(4Z,7Z,10Z,13Z,16Z)); PG(16:0/22:5(4Z,7Z,10Z,13Z,16Z)); PGP(16:0/22:5(4Z,7Z,10Z,13Z,16Z)); Palmityl-CoA; Phosphate; Pyrophosphate; Water

Reactions
1. NADH + Dihydroxyacetone phosphate + Hydrogen Ion => NAD + Glycerol 3-phosphate; catalyst: Glycerol-3-phosphate dehydrogenase [NAD(+)], cytoplasmic (GPD1)
2. Palmityl-CoA + Glycerol 3-phosphate => Coenzyme A + LPA(16:0/0:0); catalyst: Dihydroxyacetone phosphate acyltransferase (GNPAT)
3. Osbondoyl-CoA + LPA(16:0/0:0) => Coenzyme A + PA(16:0/22:5(4Z,7Z,10Z,13Z,16Z)); catalyst: 1-acyl-sn-glycerol-3-phosphate acyltransferase delta (AGPAT4)
4. Transport: PA(16:0/22:5(4Z,7Z,10Z,13Z,16Z)) [Mitochondrial Outer Membrane] => PA(16:0/22:5(4Z,7Z,10Z,13Z,16Z)) [Mitochondrial Inner Membrane]
5. PA(16:0/22:5(4Z,7Z,10Z,13Z,16Z)) + Cytidine triphosphate => CDP-DG(16:0/22:5(4Z,7Z,10Z,13Z,16Z)) + Pyrophosphate; catalyst: Phosphatidate cytidylyltransferase 2 (CDS2); EC 2.7.7.41
6. CDP-DG(16:0/22:5(4Z,7Z,10Z,13Z,16Z)) + Glycerol 3-phosphate => Cytidine monophosphate + PGP(16:0/22:5(4Z,7Z,10Z,13Z,16Z)); catalyst: CDP-diacylglycerol--glycerol-3-phosphate 3-phosphatidyltransferase, mitochondrial (PGS1); EC 2.7.8.5
7. Water + PGP(16:0/22:5(4Z,7Z,10Z,13Z,16Z)) => PG(16:0/22:5(4Z,7Z,10Z,13Z,16Z)) + Phosphate; catalyst: Protein tyrosine phosphatase, mitochondrial 1 (PTPMT1)
8. CDP-DG(22:5(4Z,7Z,10Z,13Z,16Z)/18:2(9Z,12Z)) + PG(16:0/22:5(4Z,7Z,10Z,13Z,16Z)) => Cytidine monophosphate + CL(16:0/22:5(4Z,7Z,10Z,13Z,16Z)/22:5(4Z,7Z,10Z,13Z,16Z)/18:2(9Z,12Z)); catalyst: CRLS1 protein (CRLS1)

Linked pathways
Glycolysis via Dihydroxyacetone phosphate